Glycolysis/gluconeogenesis in Streptococcus constellatus subsp. constellatus SK53
Subsystem of AGORA 1.03 Streptococcus constellatus subsp. constellatus SK53, a genome-scale metabolic model of Streptococcus constellatus subsp. constellatus SK53. It holds 32 reactions and 35 genes.

reaction | equation | compartment | EC | gene rule | PMID
6-phospho-beta-glucosidase | H2O + Salicin 6-phosphate => 2-(Hydroxymethyl)phenol + D-Glucose 6-phosphate | cytosol | 3.2.1.86 | g.24158.CDS.1026 or g.24158.CDS.99 or g.24158.CDS.652 or g.24158.CDS.120 or g.24158.CDS.461 | -
alpha-D-Glucose 6-phosphate ketol-isomerase | D-Glucose 6-phosphate <=> beta-D-glucose 6-phosphate | cytosol | 5.1.3.15, 5.3.1.9 | g.24158.CDS.682 | -
beta-D-Glucose 6-phosphate ketol-isomerase | beta-D-glucose 6-phosphate <=> D-Fructose 6-phosphate | cytosol | 5.3.1.9 | g.24158.CDS.682 | -
Phosphofructokinase | ATP + D-Fructose 6-phosphate => ADP + D-Fructose 1,6-bisphosphate + H+ | cytosol | 2.7.1.11 | g.24158.CDS.1133 or g.24158.CDS.734 | -
Fructose-Bisphosphate Aldolase | D-Fructose 1,6-bisphosphate <=> Dihydroxyacetone phosphate + Glyceraldehyde 3-phosphate | cytosol | 4.1.2.13 | g.24158.CDS.1597 | -
Triose-Phosphate Isomerase | Dihydroxyacetone phosphate <=> Glyceraldehyde 3-phosphate | cytosol | 5.3.1.1 | g.24158.CDS.1737 or g.24158.CDS.130 | -
Glyceraldehyde-3-Phosphate Dehydrogenase | Glyceraldehyde 3-phosphate + NAD+ + phosphate <=> 3-Phospho-D-glyceroyl phosphate + H+ + NADH | cytosol | 1.2.1.12, 1.2.1.59 | g.24158.CDS.95 | -
Acylphosphatase | 3-Phospho-D-glyceroyl phosphate + H2O => 3-Phospho-D-glycerate + H+ + phosphate | cytosol | 3.6.1.7 | g.24158.CDS.694 | -
Phosphoglycerate Kinase | 3-Phospho-D-glycerate + ATP <=> 3-Phospho-D-glyceroyl phosphate + ADP | cytosol | 2.7.2.3 | g.24158.CDS.706 | -
Phosphoglycerate Mutase | D-Glycerate 2-phosphate <=> 3-Phospho-D-glycerate | cytosol | 5.4.2.1, 5.4.2.11, 5.4.2.12 | g.24158.CDS.376 | -
Fructose-Bisphosphatase | D-Fructose 1,6-bisphosphate + H2O => D-Fructose 6-phosphate + phosphate | cytosol | 3.1.3.11 | g.24158.CDS.256 or g.24158.CDS.787 | -
Glucose-6-Phosphate Isomerase | D-Glucose 6-phosphate <=> D-Fructose 6-phosphate | cytosol | 5.3.1.9 | g.24158.CDS.682 | -
Phosphoglucomutase | D-Glucose 1-phosphate <=> D-Glucose 6-phosphate | cytosol | 5.4.2.2, 5.4.2.5, 5.4.2.8 | g.24158.CDS.1461 | -
Salicin 6 phosphate glucohydrolase | H2O + Salicin 6-phosphate => 2-(Hydroxymethyl)phenol + beta-D-glucose 6-phosphate | cytosol | - | (g.24158.CDS.120 or g.24158.CDS.461 or g.24158.CDS.652 or g.24158.CDS.1026 or g.24158.CDS.99) or (g.24158.CDS.461 or g.24158.CDS.120 or g.24158.CDS.652 or g.24158.CDS.99 or g.24158.CDS.1026) | -
Arbutin 6-phosphate glucohydrolase | Arbutin 6-phosphate + H2O => D-Glucose 6-phosphate + Hydroquinone | cytosol | 3.2.1.86 | g.24158.CDS.99 or g.24158.CDS.1026 or g.24158.CDS.652 or g.24158.CDS.461 or g.24158.CDS.120 | -
Arbutin 6-phosphate glucohydrolase | Arbutin 6-phosphate + H2O => beta-D-glucose 6-phosphate + Hydroquinone | cytosol | - | (g.24158.CDS.461 or g.24158.CDS.120 or g.24158.CDS.652 or g.24158.CDS.99 or g.24158.CDS.1026) or (g.24158.CDS.99 or g.24158.CDS.1026 or g.24158.CDS.652 or g.24158.CDS.461 or g.24158.CDS.120) | -
alcohol dehydrogenase (ethanol) | ethanol + NAD+ <=> acetaldehyde + H+ + NADH | cytosol | 1.1.1.1, 1.1.1.71 | (g.24158.CDS.699 or g.24158.CDS.1469) or (g.24158.CDS.699 or g.24158.CDS.1469) | -
6-phospho-beta-glucosidase | 6-Phospho-beta-D-glucosyl-(1,4)-D-glucose + H2O => D-Glucose 6-phosphate + D-glucose | cytosol | - | (g.24158.CDS.99 or g.24158.CDS.1026 or g.24158.CDS.652 or g.24158.CDS.461 or g.24158.CDS.120) or (g.24158.CDS.652 or g.24158.CDS.461 or g.24158.CDS.120 or g.24158.CDS.99 or g.24158.CDS.1026) | -
aldose 1-epimerase (glucose), reversible | beta D-glucose <=> D-glucose | cytosol | - | g.24158.CDS.1564 | -
Hexokinase (D-Glucose:ATP) | ATP + D-glucose => ADP + D-Glucose 6-phosphate + H+ | cytosol | 2.7.1.1, 2.7.1.2 | g.24158.CDS.429 | -
Enolase | D-Glycerate 2-phosphate <=> H2O + Phosphoenolpyruvate | cytosol | 4.2.1.11 | g.24158.CDS.208 | -
Pyruvate Kinase | ADP + H+ + Phosphoenolpyruvate => ATP + pyruvate | cytosol | 2.7.1.40 | g.24158.CDS.1346 | -
L-Lactate Dehydrogenase | (S)-lactate + NAD+ <=> H+ + NADH + pyruvate | cytosol | 1.1.1.27 | g.24158.CDS.842 or g.24158.CDS.842 | -
pyruvate dehydrogenase (lipoamide) | H+ + lipoamide + pyruvate => S-Acetyldihydrolipoamide + CO2 | cytosol | 1.2.4.1 | - | -
pyruvate dehydrogenase (dihydrolipoamide) reversible | S-Acetyldihydrolipoamide + CoA <=> Acetyl-CoA + dihydrolipoamide | cytosol | 2.3.1.12, 2.3.1.168 | g.24158.CDS.8 | -
pyruvate dehydrogenase (dihydrolipoamide dehydrogenase) | dihydrolipoamide + NAD+ => H+ + lipoamide + NADH | cytosol | - | g.24158.CDS.523 or g.24158.CDS.110 | -
Pyruvate,phosphate dikinase. | ATP + phosphate + pyruvate => AMP + H+ + Phosphoenolpyruvate + Diphosphate | cytosol | 2.7.9.1 | g.24158.CDS.146 | -
fructose-1-phosphate kinase | ATP + D-Fructose 1-phosphate => ADP + D-Fructose 1,6-bisphosphate + H+ | cytosol | 2.7.1.56 | (g.24158.CDS.1522 and g.24158.CDS.119) or g.24158.CDS.112 | -
glucose-1-phosphate adenylyltransferase | ATP + D-Glucose 1-phosphate + H+ => ADP alpha-D-glucoside(2-) + Diphosphate | cytosol | 2.7.7.27 | g.24158.CDS.396 and g.24158.CDS.961 | -
ATPD-glucose 6-phosphotransferase | ATP + beta D-glucose => ADP + beta-D-glucose 6-phosphate + H+ | cytosol | - | g.24158.CDS.429 | -
Phosphoenolpyruvate Carboxykinase (GTP) | GTP + Oxaloacetate => CO2 + GDP + Phosphoenolpyruvate | cytosol | - | g.24158.CDS.1514 | -
Phosphofructokinase | ATP + D-Tagatose 6-phosphate => ADP + H+ + D-Tagatose 1,6-biphosphate | cytosol | 2.7.1.11, 2.7.1.144, 2.7.1.56 | (g.24158.CDS.119 and g.24158.CDS.1522) or g.24158.CDS.1133 or g.24158.CDS.734 or g.24158.CDS.112 | -

Genes: g.24158.CDS.1026, g.24158.CDS.99, g.24158.CDS.652, g.24158.CDS.120, g.24158.CDS.461, g.24158.CDS.694, g.24158.CDS.699, g.24158.CDS.1469, g.24158.CDS.208, g.24158.CDS.1597, g.24158.CDS.256, g.24158.CDS.787, g.24158.CDS.1522, g.24158.CDS.119, g.24158.CDS.112, g.24158.CDS.682, g.24158.CDS.1564, g.24158.CDS.95, g.24158.CDS.396, g.24158.CDS.961, g.24158.CDS.429, g.24158.CDS.842, g.24158.CDS.8, g.24158.CDS.523, g.24158.CDS.110, g.24158.CDS.1514, g.24158.CDS.1133, g.24158.CDS.734, g.24158.CDS.706, g.24158.CDS.376, g.24158.CDS.1461, g.24158.CDS.146, g.24158.CDS.1346, g.24158.CDS.1737, g.24158.CDS.130